Transport, Inner Membrane in Escherichia coli str. K-12 substr. MG1655 (part 1 of 2)
Subsystem of MG1655_limonene (neilswainston/subliminal), a genome-scale metabolic model of Escherichia coli str. K-12 substr. MG1655. It holds 307 reactions and 232 genes.
The model file names no subsystems; reactions are grouped by the subsystem or pathway that their identifiers have in BiGG, VMH, KEGG or MetaCyc, so a group may be only a fragment of its pathway.

reaction | equation | compartment | EC | gene rule | PMID
1,2 diacylglycerol transport via flipping (periplasm to cytoplasm, n-C12:0) | 1,2-Diacyl-sn-glycerol (didodecanoyl, n-C12:0) [periplasm] => 1,2-Diacyl-sn-glycerol (didodecanoyl, n-C12:0) [cytosol] | several | - | - | -
1,2 diacylglycerol transport via flipping (periplasm to cytoplasm, n-C14:0) | 1,2-Diacyl-sn-glycerol (ditetradecanoyl, n-C14:0) [periplasm] => 1,2-Diacyl-sn-glycerol (ditetradecanoyl, n-C14:0) [cytosol] | several | - | - | -
1,2 diacylglycerol transport via flipping (periplasm to cytoplasm, n-C14:1) | 1,2-Diacyl-sn-glycerol (ditetradec-7-enoyl, n-C14:1) [periplasm] => 1,2-Diacyl-sn-glycerol (ditetradec-7-enoyl, n-C14:1) [cytosol] | several | - | - | -
1,2 diacylglycerol transport via flipping (periplasm to cytoplasm, n-C16:0) | 1,2-Diacyl-sn-glycerol (dihexadecanoyl, n-C16:0) [periplasm] => 1,2-Diacyl-sn-glycerol (dihexadecanoyl, n-C16:0) [cytosol] | several | - | - | -
1,2 diacylglycerol transport via flipping (periplasm to cytoplasm, n-C16:1) | 1,2-Diacyl-sn-glycerol (dihexadec-9-enoyl, n-C16:1) [periplasm] => 1,2-Diacyl-sn-glycerol (dihexadec-9-enoyl, n-C16:1) [cytosol] | several | - | - | -
1,2 diacylglycerol transport via flipping (periplasm to cytoplasm, n-C18:0) | 1,2-Diacyl-sn-glycerol (dioctadecanoyl, n-C18:0) [periplasm] => 1,2-Diacyl-sn-glycerol (dioctadecanoyl, n-C18:0) [cytosol] | several | - | - | -
1,2 diacylglycerol transport via flipping (periplasm to cytoplasm, n-C18:1) | 1,2-Diacyl-sn-glycerol (dioctadec-11-enoyl, n-C18:1) [periplasm] => 1,2-Diacyl-sn-glycerol (dioctadec-11-enoyl, n-C18:1) [cytosol] | several | - | - | -
(R)-Propane-1,2-diol facilitated transport (periplasm) | (R)-Propane-1,2-diol [periplasm] <=> (R)-Propane-1,2-diol [cytosol] | several | - | - | -
(S)-Propane-1,2-diol facilitated transport (periplasm) | (S)-Propane-1,2-diol [periplasm] <=> (S)-Propane-1,2-diol [cytosol] | several | - | - | -
1,4-alpha-D-glucan transport via ABC system (periplasm) | 1,4-alpha-D-glucan [periplasm] + ATP [cytosol] + H2O [cytosol] => 1,4-alpha-D-glucan [cytosol] + ADP [cytosol] + H+ [cytosol] + Phosphate [cytosol] | several | - | malK [b4035] and malG [b4032] and malF [b4033] and malE [b4034] | -
2,3-diaminopropionate transport in via proton symport | 2,3-diaminopropionate [periplasm] + H+ [periplasm] => 2,3-diaminopropionate [cytosol] + H+ [cytosol] | several | - | - | -
2-Acyl-sn-glycero-3-phosphatidate (n-C12:0) transporter via facilitated diffusion (periplasm) | 2-dodecanoyl-sn-glycerol 3-phosphate [periplasm] => 2-dodecanoyl-sn-glycerol 3-phosphate [cytosol] | several | - | lplT [b2835] | -
2-Acyl-sn-glycero-3-phosphatidate (n-C14:0) transporter via facilitated diffusion (periplasm) | 2-tetradecanoyl-sn-glycerol 3-phosphate [periplasm] => 2-tetradecanoyl-sn-glycerol 3-phosphate [cytosol] | several | - | lplT [b2835] | -
2-Acyl-sn-glycero-3-phosphatidate (n-C14:1) transporter via facilitated diffusion (periplasm) | 2-tetradec-7-enoyl-sn-glycerol 3-phosphate [periplasm] => 2-tetradec-7-enoyl-sn-glycerol 3-phosphate [cytosol] | several | - | lplT [b2835] | -
2-Acyl-sn-glycero-3-phosphatidate (n-C16:0) transporter via facilitated diffusion (periplasm) | 2-hexadecanoyl-sn-glycerol 3-phosphate [periplasm] => 2-hexadecanoyl-sn-glycerol 3-phosphate [cytosol] | several | - | lplT [b2835] | -
2-Acyl-sn-glycero-3-phosphatidate (n-C16:1) transporter via facilitated diffusion (periplasm) | 2-hexadec-9-enoyl-sn-glycerol 3-phosphate [periplasm] => 2-hexadec-9-enoyl-sn-glycerol 3-phosphate [cytosol] | several | - | lplT [b2835] | -
2-Acyl-sn-glycero-3-phosphatidate (n-C18:0) transporter via facilitated diffusion (periplasm) | 2-octadecanoyl-sn-glycerol 3-phosphate [periplasm] => 2-octadecanoyl-sn-glycerol 3-phosphate [cytosol] | several | - | lplT [b2835] | -
2-Acyl-sn-glycero-3-phosphatidate (n-C18:1) transporter via facilitated diffusion (periplasm) | 2-octadec-11-enoyl-sn-glycerol 3-phosphate [periplasm] => 2-octadec-11-enoyl-sn-glycerol 3-phosphate [cytosol] | several | - | lplT [b2835] | -
2-Acyl-sn-glycero-3-phosphoethanolamine (n-C12:0) transporter via facilitated diffusion (periplasm) | 2-Acyl-sn-glycero-3-phosphoethanolamine (n-C12:0) [periplasm] => 2-Acyl-sn-glycero-3-phosphoethanolamine (n-C12:0) [cytosol] | several | - | lplT [b2835] | -
2-Acyl-sn-glycero-3-phosphoethanolamine (n-C14:0) transporter via facilitated diffusion (periplasm) | 2-Acyl-sn-glycero-3-phosphoethanolamine (n-C14:0) [periplasm] => 2-Acyl-sn-glycero-3-phosphoethanolamine (n-C14:0) [cytosol] | several | - | lplT [b2835] | -
2-Acyl-sn-glycero-3-phosphoethanolamine (n-C14:1) transporter via facilitated diffusion (periplasm) | 2-Acyl-sn-glycero-3-phosphoethanolamine (n-C14:1) [periplasm] => 2-Acyl-sn-glycero-3-phosphoethanolamine (n-C14:1) [cytosol] | several | - | lplT [b2835] | -
2-Acyl-sn-glycero-3-phosphoethanolamine (n-C16:0) transporter via facilitated diffusion (periplasm) | 2-Acyl-sn-glycero-3-phosphoethanolamine (n-C16:0) [periplasm] => 2-Acyl-sn-glycero-3-phosphoethanolamine (n-C16:0) [cytosol] | several | - | lplT [b2835] | -
2-Acyl-sn-glycero-3-phosphoethanolamine (n-C16:1) transporter via facilitated diffusion (periplasm) | 2-Acyl-sn-glycero-3-phosphoethanolamine (n-C16:1) [periplasm] => 2-Acyl-sn-glycero-3-phosphoethanolamine (n-C16:1) [cytosol] | several | - | lplT [b2835] | -
2-Acyl-sn-glycero-3-phosphoethanolamine (n-C18:0) transporter via facilitated diffusion (periplasm) | 2-Acyl-sn-glycero-3-phosphoethanolamine (n-C18:0) [periplasm] => 2-Acyl-sn-glycero-3-phosphoethanolamine (n-C18:0) [cytosol] | several | - | lplT [b2835] | -
2-Acyl-sn-glycero-3-phosphoethanolamine (n-C18:1) transporter via facilitated diffusion (periplasm) | 2-Acyl-sn-glycero-3-phosphoethanolamine (n-C18:1) [periplasm] => 2-Acyl-sn-glycero-3-phosphoethanolamine (n-C18:1) [cytosol] | several | - | lplT [b2835] | -
2-Acyl-sn-glycero-3-phosphoglycerol (n-C12:0) transporter via facilitated diffusion (periplasm) | 2-Acyl-sn-glycero-3-phosphoglycerol (n-C12:0) [periplasm] => 2-Acyl-sn-glycero-3-phosphoglycerol (n-C12:0) [cytosol] | several | - | lplT [b2835] | -
2-Acyl-sn-glycero-3-phosphoglycerol (n-C14:0) transporter via facilitated diffusion (periplasm) | 2-Acyl-sn-glycero-3-phosphoglycerol (n-C14:0) [periplasm] => 2-Acyl-sn-glycero-3-phosphoglycerol (n-C14:0) [cytosol] | several | - | lplT [b2835] | -
2-Acyl-sn-glycero-3-phosphoglycerol (n-C14:1) transporter via facilitated diffusion (periplasm) | 2-Acyl-sn-glycero-3-phosphoglycerol (n-C14:1) [periplasm] => 2-Acyl-sn-glycero-3-phosphoglycerol (n-C14:1) [cytosol] | several | - | lplT [b2835] | -
2-Acyl-sn-glycero-3-phosphoglycerol (n-C16:0) transporter via facilitated diffusion (periplasm) | 2-Acyl-sn-glycero-3-phosphoglycerol (n-C16:0) [periplasm] => 2-Acyl-sn-glycero-3-phosphoglycerol (n-C16:0) [cytosol] | several | - | lplT [b2835] | -
2-Acyl-sn-glycero-3-phosphoglycerol (n-C16:1) transporter via facilitated diffusion (periplasm) | 2-Acyl-sn-glycero-3-phosphoglycerol (n-C16:1) [periplasm] => 2-Acyl-sn-glycero-3-phosphoglycerol (n-C16:1) [cytosol] | several | - | lplT [b2835] | -
2-Acyl-sn-glycero-3-phosphoglycerol (n-C18:0) transporter via facilitated diffusion (periplasm) | 2-Acyl-sn-glycero-3-phosphoglycerol (n-C18:0) [periplasm] => 2-Acyl-sn-glycero-3-phosphoglycerol (n-C18:0) [cytosol] | several | - | lplT [b2835] | -
2-Acyl-sn-glycero-3-phosphoglycerol (n-C18:1) transporter via facilitated diffusion (periplasm) | 2-Acyl-sn-glycero-3-phosphoglycerol (n-C18:1) [periplasm] => 2-Acyl-sn-glycero-3-phosphoglycerol (n-C18:1) [cytosol] | several | - | lplT [b2835] | -
5-Dehydro-D-gluconate transport via proton symport, reversible (periplasm) | 5-Dehydro-D-gluconate [periplasm] + H+ [periplasm] <=> 5-Dehydro-D-gluconate [cytosol] + H+ [cytosol] | several | - | idnT [b4265] | -
Acetoacetate transport via proton symport  (periplasm) | Acetoacetate [periplasm] + H+ [periplasm] <=> Acetoacetate [cytosol] + H+ [cytosol] | several | - | atoE [b2223] | -
Acetaldehyde reversible transport (periplasm) | Acetaldehyde [periplasm] <=> Acetaldehyde [cytosol] | several | - | none (spontaneous) | -
N-Acetyl-D-glucosamine transport via PEP:Pyr PTS  (periplasm) | N-Acetyl-D-glucosamine [periplasm] + Phosphoenolpyruvate [cytosol] => N-Acetyl-D-glucosamine 6-phosphate [cytosol] + Pyruvate [cytosol] | several | - | (ptsH [b2415] and crr [b2417] and ptsI [b2416] and ptsG [b1101]) or (ptsH [b2415] and nagE [b0679] and ptsI [b2416]) | -
Pyruvate reversible transport via proton symport (periplasm) | H+ [periplasm] + Pyruvate [periplasm] <=> H+ [cytosol] + Pyruvate [cytosol] | several | - | - | -
N-acetyl-D-mannosamine transport via PTS  (periplasm) | N-Acetyl-D-mannosamine [periplasm] + Phosphoenolpyruvate [cytosol] => N-Acetyl-D-mannosamine 6-phosphate [cytosol] + Pyruvate [cytosol] | several | - | ptsH [b2415] and ptsI [b2416] and manY [b1818] and manZ [b1819] and manX [b1817] | -
N-acetylmuramate transport via PEP:Pyr PTS (periplasm) | N-Acetylmuramate [periplasm] + Phosphoenolpyruvate [cytosol] => N-acetylmuramate 6-phosphate [cytosol] + Pyruvate [cytosol] | several | - | ptsH [b2415] and murP [b2429] and crr [b2417] and ptsI [b2416] | -
N-acetylneuraminate proton symport (periplasm) | N-Acetylneuraminate [periplasm] + H+ [periplasm] => N-Acetylneuraminate [cytosol] + H+ [cytosol] | several | - | nanT [b3224] | -
O-Acetyl-L-serine export via facilitated transport | O-Acetyl-L-serine [cytosol] => O-Acetyl-L-serine [periplasm] | several | - | eamB [b2578] or eamA [b1533] | -
Acetate reversible transport via proton symport (periplasm) | Acetate [periplasm] + H+ [periplasm] <=> Acetate [cytosol] + H+ [cytosol] | several | - | - | -
Na+/Acetate symport (periplasm) | Acetate [periplasm] + Sodium [periplasm] => Acetate [cytosol] + Sodium [cytosol] | several | - | actP [b4067] | -
Adenine transport via proton symport (reversible) (periplasm) | Adenine [periplasm] + H+ [periplasm] <=> Adenine [cytosol] + H+ [cytosol] | several | - | xanP [b3654] | -
Adenosine transport in via proton symport (periplasm) | Adenosine [periplasm] + H+ [periplasm] => Adenosine [cytosol] + H+ [cytosol] | several | - | nupG [b2964] or nupC [b2393] | -
Adenosine transport in via proton symport (periplasm) | Adenosine [periplasm] + H+ [periplasm] <=> Adenosine [cytosol] + H+ [cytosol] | several | - | xapB [b2406] | -
Adenosylcobalamin transport via ABC system (periplasm) | Adenosylcobalamin [periplasm] + ATP [cytosol] + H2O [cytosol] => Adenosylcobalamin [cytosol] + ADP [cytosol] + H+ [cytosol] + Phosphate [cytosol] | several | - | btuD [b1709] and btuF [b0158] and btuC [b1711] | -
2-oxoglutarate reversible transport via symport (periplasm) | 2-Oxoglutarate [periplasm] + H+ [periplasm] <=> 2-Oxoglutarate [cytosol] + H+ [cytosol] | several | - | kgtP [b2587] | -
D-alanyl-D-alanine (DalaDala) transport via ABC system (periplasm) | D-Alanyl-D-alanine [periplasm] + ATP [cytosol] + H2O [cytosol] => ADP [cytosol] + D-Alanyl-D-alanine [cytosol] + H+ [cytosol] + Phosphate [cytosol] | several | - | (ddpD [b1484] and ddpC [b1485] and ddpB [b1486] and ddpF [b1483] and ddpA [b1487]) or (dppB [b3543] and dppF [b3540] and dppD [b3541] and dppC [b3542] and dppA [b3544]) | -
L-alanine transport via ABC system (periplasm) | L-Alanine [periplasm] + ATP [cytosol] + H2O [cytosol] => ADP [cytosol] + L-Alanine [cytosol] + H+ [cytosol] + Phosphate [cytosol] | several | - | livG [b3455] and livH [b3457] and livJ [b3460] and livF [b3454] and livM [b3456] | -
L-alanine transport in via proton symport (periplasm) | L-Alanine [periplasm] + H+ [periplasm] => L-Alanine [cytosol] + H+ [cytosol] | several | - | cycA [b4208] | -
L-alanine transport in via sodium symport (periplasm) | L-Alanine [periplasm] + Sodium [periplasm] => L-Alanine [cytosol] + Sodium [cytosol] | several | - | yaaJ [b0007] | -
Allantoin transport in via proton symport (periplasm) | Allantoin [periplasm] + H+ [periplasm] <=> Allantoin [cytosol] + H+ [cytosol] | several | - | allW [b0511] | -
D-allose transport via ABC system (periplasm) | D-Allose [periplasm] + ATP [cytosol] + H2O [cytosol] => ADP [cytosol] + D-Allose [cytosol] + H+ [cytosol] + Phosphate [cytosol] | several | - | alsA [b4087] and alsC [b4086] and alsB [b4088] | -
Aerobactin transport via ABC system (periplasm) | Aerobactin [periplasm] + ATP [cytosol] + H2O [cytosol] => ADP [cytosol] + Aerobactin [cytosol] + H+ [cytosol] + Phosphate [cytosol] | several | - | fhuD [b0152] and fhuB [b0153] and fhuC [b0151] | -
L-ascorbate transport via PEP:Pyr PTS (periplasm) | L-Ascorbate [periplasm] + Phosphoenolpyruvate [cytosol] => L-ascorbate-6-phosphate [cytosol] + Pyruvate [cytosol] | several | - | ptsH [b2415] and ulaB [b4194] and ptsI [b2416] and ulaA [b4193] and ulaC [b4195] | -
L-asparagine transport via ABC system (periplasm) | L-Asparagine [periplasm] + ATP [cytosol] + H2O [cytosol] => ADP [cytosol] + L-Asparagine [cytosol] + H+ [cytosol] + Phosphate [cytosol] | several | - | - | -
L-asparagine reversible transport via proton symport (periplasm) | L-Asparagine [periplasm] + H+ [periplasm] <=> L-Asparagine [cytosol] + H+ [cytosol] | several | - | ansP [b1453] | -
Arsenite efflux via ATP hydrolysis (periplasm) | Arsenite [cytosol] + ATP [cytosol] + H2O [cytosol] => ADP [cytosol] + Arsenite [periplasm] + H+ [cytosol] + Phosphate [cytosol] | several | 3.6.3.16 | arsB [b3502] | -
L-aspartate transport via ABC system (periplasm) | L-Aspartate [periplasm] + ATP [cytosol] + H2O [cytosol] => ADP [cytosol] + L-Aspartate [cytosol] + H+ [cytosol] + Phosphate [cytosol] | several | 3.6.3.21 | gltK [b0653] and gltJ [b0654] and gltI [b0655] and gltL [b0652] | -
Aspartate transport via proton symport (2 H) (periplasm) | L-Aspartate [periplasm] + 2 H+ [periplasm] => L-Aspartate [cytosol] + 2 H+ [cytosol] | several | - | dctA [b3528] | -
L-asparate transport via proton symport (3 H) (periplasm) | L-Aspartate [periplasm] + 3 H+ [periplasm] => L-Aspartate [cytosol] + 3 H+ [cytosol] | several | - | dcuA [b4138] or dcuB [b4123] | -
L-aspartate transport in via proton symport (periplasm) | L-Aspartate [periplasm] + H+ [periplasm] => L-Aspartate [cytosol] + H+ [cytosol] | several | - | gltP [b4077] | -
Beta-alanine transport in via proton symport (periplasm) | Beta-Alanine [periplasm] + H+ [periplasm] => Beta-Alanine [cytosol] + H+ [cytosol] | several | - | cycA [b4208] | -
Butanesulfonate transport via ABC system (periplasm) | ATP [cytosol] + Butanesulfonate [periplasm] + H2O [cytosol] => ADP [cytosol] + Butanesulfonate [cytosol] + H+ [cytosol] + Phosphate [cytosol] | several | - | (ssuB [b0933] and ssuA [b0936] and ssuC [b0934]) or (tauC [b0367] and tauA [b0365] and tauB [b0366]) | -
Butyrate transport via proton symport, reversible (periplasm) | Butyrate (n-C4:0) [periplasm] + H+ [periplasm] <=> Butyrate (n-C4:0) [cytosol] + H+ [cytosol] | several | - | atoE [b2223] | -
Cobinamide transport via ABC system (uptake, periplasm) | ATP [cytosol] + Cobinamide [periplasm] + H2O [cytosol] => ADP [cytosol] + Cobinamide [cytosol] + H+ [cytosol] + Phosphate [cytosol] | several | 3.6.3.33 | btuD [b1709] and btuF [b0158] and btuC [b1711] | -
Cob(1)alamin transport via ABC system (periplasm) | ATP [cytosol] + Cob(I)alamin [periplasm] + H2O [cytosol] => ADP [cytosol] + Cob(I)alamin [cytosol] + H+ [cytosol] + Phosphate [cytosol] | several | 3.6.3.33 | btuD [b1709] and btuF [b0158] and btuC [b1711] | -
L-Cysteinylglycine (Cys-Gly) transport via ABC system (periplasm) | ATP [cytosol] + Cys-Gly [periplasm] + H2O [cytosol] => ADP [cytosol] + Cys-Gly [cytosol] + H+ [cytosol] + Phosphate [cytosol] | several | - | dppB [b3543] and dppF [b3540] and dppD [b3541] and dppC [b3542] and dppA [b3544] | -
Choline transport via ABC system (periplasm) | ATP [cytosol] + Choline [periplasm] + H2O [cytosol] => ADP [cytosol] + Choline [cytosol] + H+ [cytosol] + Phosphate [cytosol] | several | - | yehY [b2130] and osmF [b2131] and yehW [b2128] and yehX [b2129] | -
Choline transport via proton symport (periplasm) | Choline [periplasm] + H+ [periplasm] => Choline [cytosol] + H+ [cytosol] | several | - | betT [b0314] or yeaV [b1801] | -
CO2 transporter via diffusion (periplasm) | CO2 [periplasm] <=> CO2 [cytosol] | several | - | none (spontaneous) | -
Coprogen transport via ABC system (periplasm) | ATP [cytosol] + Coprogen [periplasm] + H2O [cytosol] => ADP [cytosol] + Coprogen [cytosol] + H+ [cytosol] + Phosphate [cytosol] | several | - | fhuD [b0152] and fhuB [b0153] and fhuC [b0151] | -
L-carnitine transport via ABC system (periplasm) | ATP [cytosol] + L-Carnitine [periplasm] + H2O [cytosol] => ADP [cytosol] + L-Carnitine [cytosol] + H+ [cytosol] + Phosphate [cytosol] | several | - | proV [b2677] and proX [b2679] and proW [b2678] | -
L-carnitine outward transport (H+ antiport) | L-Carnitine [periplasm] + H+ [periplasm] <=> L-Carnitine [cytosol] + H+ [cytosol] | several | - | proP [b4111] | -
Carnitine/butyrobetaine antiporter (periplasm) | L-Carnitine [periplasm] + Gamma-butyrobetaine [cytosol] => L-Carnitine [cytosol] + Gamma-butyrobetaine [periplasm] | several | - | caiT [b0040] | -
Cytosine transport in via proton symport (periplasm) | Cytosine [periplasm] + H+ [periplasm] => Cytosine [cytosol] + H+ [cytosol] | several | - | codB [b0336] | -
Crotonobetaine transport via ABC system (periplasm) | ATP [cytosol] + Crotonobetaine [periplasm] + H2O [cytosol] => ADP [cytosol] + Crotonobetaine [cytosol] + H+ [cytosol] + Phosphate [cytosol] | several | - | proX [b2679] and proV [b2677] and proW [b2678] | -
Cronobetaine outward transport (H+ antiport) | Crotonobetaine [periplasm] + H+ [periplasm] <=> Crotonobetaine [cytosol] + H+ [cytosol] | several | - | proP [b4111] | -
Cyanate transport via proton symport (periplasm) | Cyanate [periplasm] + H+ [periplasm] => Cyanate [cytosol] + H+ [cytosol] | several | - | cynX [b0341] | -
D-cysteine uptake via ABC system (periplasm) | ATP [cytosol] + D-Cysteine [periplasm] + H2O [cytosol] => ADP [cytosol] + D-Cysteine [cytosol] + H+ [cytosol] + Phosphate [cytosol] | several | - | - | -
Cytidine transport in via proton symport (periplasm) | Cytidine [periplasm] + H+ [periplasm] => Cytidine [cytosol] + H+ [cytosol] | several | - | nupG [b2964] or nupC [b2393] | -
Cytidine transport in via proton symport (periplasm) | Cytidine [periplasm] + H+ [periplasm] <=> Cytidine [cytosol] + H+ [cytosol] | several | - | xapB [b2406] | -
Deoxyadenosine transport in via proton symport (periplasm) | Deoxyadenosine [periplasm] + H+ [periplasm] => Deoxyadenosine [cytosol] + H+ [cytosol] | several | - | nupC [b2393] or nupG [b2964] | -
D-alanine transport in via proton symport (periplasm) | D-Alanine [periplasm] + H+ [periplasm] => D-Alanine [cytosol] + H+ [cytosol] | several | - | cycA [b4208] | -
M-diaminopimelic acid ABC transport (periplasm) | Meso-2,6-Diaminoheptanedioate [periplasm] + ATP [cytosol] + H2O [cytosol] => Meso-2,6-Diaminoheptanedioate [cytosol] + ADP [cytosol] + H+ [cytosol] + Phosphate [cytosol] | several | - | - | -
Deoxycytidine transport in via proton symport (periplasm) | Deoxycytidine [periplasm] + H+ [periplasm] => Deoxycytidine [cytosol] + H+ [cytosol] | several | - | nupG [b2964] or nupC [b2393] | -
2-dehydro-3-deoxy-D-gluconate transport via proton symport, reversible (periplasm) | 2-Dehydro-3-deoxy-D-gluconate [periplasm] + H+ [periplasm] <=> 2-Dehydro-3-deoxy-D-gluconate [cytosol] + H+ [cytosol] | several | - | kdgT [b3909] | -
Deoxyguanosine transport in via proton symport (periplasm) | Deoxyguanosine [periplasm] + H+ [periplasm] => Deoxyguanosine [cytosol] + H+ [cytosol] | several | - | nupG [b2964] | -
Dihydroxyacetone transport via facilitated diffusion (periplasm) | Dihydroxyacetone [periplasm] <=> Dihydroxyacetone [cytosol] | several | - | - | -
Deoxyinosine transport in via proton symport (periplasm) | Deoxyinosine [periplasm] + H+ [periplasm] => Deoxyinosine [cytosol] + H+ [cytosol] | several | - | nupG [b2964] | -
D-serine transport in via proton symport (periplasm) | H+ [periplasm] + D-Serine [periplasm] => H+ [cytosol] + D-Serine [cytosol] | several | - | cycA [b4208] | -
Deoxyuridine transport in via proton symport (periplasm) | Deoxyuridine [periplasm] + H+ [periplasm] => Deoxyuridine [cytosol] + H+ [cytosol] | several | - | nupC [b2393] or nupG [b2964] | -
D-lactate transport via proton symport (periplasm) | H+ [periplasm] + D-Lactate [periplasm] <=> H+ [cytosol] + D-Lactate [cytosol] | several | - | lldP [b3603] or glcA [b2975] | -
Ethanolamine transport in via proton symport | Ethanolamine [periplasm] + H+ [periplasm] => Ethanolamine [cytosol] + H+ [cytosol] | several | - | - | -
Ethanesulfonate transport via ABC system (periplasm) | ATP [cytosol] + Ethanesulfonate [periplasm] + H2O [cytosol] => ADP [cytosol] + Ethanesulfonate [cytosol] + H+ [cytosol] + Phosphate [cytosol] | several | - | ssuB [b0933] and ssuA [b0936] and ssuC [b0934] | -
Ethanol reversible transport via proton symport (periplasm) | Ethanol [periplasm] + H+ [periplasm] <=> Ethanol [cytosol] + H+ [cytosol] | several | - | - | -
Fructose-6-phosphate transport via phosphate antiport (periplasm) | D-Fructose 6-phosphate [periplasm] + 2 Phosphate [cytosol] => D-Fructose 6-phosphate [cytosol] + 2 Phosphate [periplasm] | several | - | uhpT [b3666] | -
Formaldehyde transport via diffusion (periplasm) | Formaldehyde [periplasm] <=> Formaldehyde [cytosol] | several | - | none (spontaneous) | -
Enterochelin transport (secretion) | Enterochelin [cytosol] + H+ [periplasm] => Enterochelin [periplasm] + H+ [cytosol] | several | - | entS [b0591] | -
Fructoselysine transport via proton symport (periplasm) | Fructoselysine [periplasm] + H+ [periplasm] => Fructoselysine [cytosol] + H+ [cytosol] | several | - | frlA [b3370] | -
D-fructuronate transport via proton symport, reversible (periplasm) | D-Fructuronate [periplasm] + H+ [periplasm] <=> D-Fructuronate [cytosol] + H+ [cytosol] | several | - | gntP [b4321] | -
Fructose transport via PEP:Pyr PTS (f6p generating) (periplasm) | D-Fructose [periplasm] + Phosphoenolpyruvate [cytosol] => D-Fructose 6-phosphate [cytosol] + Pyruvate [cytosol] | several | - | ptsH [b2415] and ptsI [b2416] and manY [b1818] and manX [b1817] and manZ [b1819] | -
D-fructose transport via PEP:Pyr PTS (periplasm) | D-Fructose [periplasm] + Phosphoenolpyruvate [cytosol] => D-Fructose 1-phosphate [cytosol] + Pyruvate [cytosol] | several | - | ptsH [b2415] and ptsI [b2416] and fruA [b2167] and fruB [b2169] | -
L-fucose transport via proton symport (periplasm) | L-Fucose [periplasm] + H+ [periplasm] <=> L-Fucose [cytosol] + H+ [cytosol] | several | - | fucP [b2801] | -
Fumarate transport via proton symport (2 H) (periplasm) | Fumarate [periplasm] + 2 H+ [periplasm] => Fumarate [cytosol] + 2 H+ [cytosol] | several | - | dctA [b3528] | -
Succinate:fumarate antiporter (periplasm) | Fumarate [periplasm] + Succinate [cytosol] <=> Fumarate [cytosol] + Succinate [periplasm] | several | - | dcuA [b4138] or dcuC [b0621] or dcuB [b4123] | -
Succinate transport via proton symport (2 H) (periplasm) | 2 H+ [periplasm] + Succinate [periplasm] => 2 H+ [cytosol] + Succinate [cytosol] | several | - | dctA [b3528] | -
Citrate transport via succinate antiport (periplasm) | Citrate [periplasm] + Succinate [cytosol] => Citrate [cytosol] + Succinate [periplasm] | several | - | citT [b0612] | -
Succintate transport via proton symport (3 H) (periplasm) | 3 H+ [periplasm] + Succinate [periplasm] => 3 H+ [cytosol] + Succinate [cytosol] | several | - | dcuA [b4138] or dcuB [b4123] | -
Succinate transport out via proton antiport (periplasm) | H+ [periplasm] + Succinate [cytosol] => H+ [cytosol] + Succinate [periplasm] | several | - | - | -
Tartrate/succinate antiporter (periplasm) | Succinate [cytosol] + L-tartrate [periplasm] <=> Succinate [periplasm] + L-tartrate [cytosol] | several | - | ttdT [b3063] | -
Fumarate transport via proton symport (3 H) (periplasm) | Fumarate [periplasm] + 3 H+ [periplasm] => Fumarate [cytosol] + 3 H+ [cytosol] | several | - | dcuA [b4138] or dcuC [b0621] or dcuB [b4123] | -
Sn-glycerol-3-phosphocholine transport via ABC system (periplasm) | ATP [cytosol] + Sn-Glycero-3-phosphocholine [periplasm] + H2O [cytosol] => ADP [cytosol] + Sn-Glycero-3-phosphocholine [cytosol] + H+ [cytosol] + Phosphate [cytosol] | several | - | ugpB [b3453] and ugpE [b3451] and ugpA [b3452] and ugpC [b3450] | -
Sn-glycerol-3-phosphoethanolamine transport via ABC system (periplasm) | ATP [cytosol] + Sn-Glycero-3-phosphoethanolamine [periplasm] + H2O [cytosol] => ADP [cytosol] + Sn-Glycero-3-phosphoethanolamine [cytosol] + H+ [cytosol] + Phosphate [cytosol] | several | - | ugpB [b3453] and ugpE [b3451] and ugpA [b3452] and ugpC [b3450] | -
Sn-glycerol-3-phosphoglycerol transport via ABC system (periplasm) | ATP [cytosol] + Glycerophosphoglycerol [periplasm] + H2O [cytosol] => ADP [cytosol] + Glycerophosphoglycerol [cytosol] + H+ [cytosol] + Phosphate [cytosol] | several | - | ugpB [b3453] and ugpE [b3451] and ugpA [b3452] and ugpC [b3450] | -
Sn-glycerol-3-phosphoethanolamine transport via ABC system (periplasm) | ATP [cytosol] + Sn-Glycero-3-phospho-1-inositol [periplasm] + H2O [cytosol] => ADP [cytosol] + Sn-Glycero-3-phospho-1-inositol [cytosol] + H+ [cytosol] + Phosphate [cytosol] | several | - | ugpB [b3453] and ugpE [b3451] and ugpA [b3452] and ugpC [b3450] | -
Sn-glycerol-3-phosphoserine transport via ABC system (periplasm) | ATP [cytosol] + Glycerophosphoserine [periplasm] + H2O [cytosol] => ADP [cytosol] + Glycerophosphoserine [cytosol] + H+ [cytosol] + Phosphate [cytosol] | several | - | ugpB [b3453] and ugpE [b3451] and ugpA [b3452] and ugpC [b3450] | -
Glucose-6-phosphate transport via phosphate antiport (periplasm) | D-Glucose 6-phosphate [periplasm] + 2 Phosphate [cytosol] => D-Glucose 6-phosphate [cytosol] + 2 Phosphate [periplasm] | several | - | uhpT [b3666] | -
L-galactonate transport via proton symport (periplasm) | L-Galactonate [periplasm] + H+ [periplasm] => L-Galactonate [cytosol] + H+ [cytosol] | several | - | lgoT [b4356] | -
D-galactonate transport via proton symport (periplasm) | D-Galactonate [periplasm] + H+ [periplasm] => D-Galactonate [cytosol] + H+ [cytosol] | several | - | dgoT [b3691] | -
D-galactarte transport via proton symport, reversible (periplasm) | D-Galactarate [periplasm] + H+ [periplasm] <=> D-Galactarate [cytosol] + H+ [cytosol] | several | - | garP [b3127] or gudP [b2789] | -
Galactitol transport via PEP:Pyr PTS (periplasm) | Galactitol [periplasm] + Phosphoenolpyruvate [cytosol] => Galactitol 1-phosphate [cytosol] + Pyruvate [cytosol] | several | - | gatA [b2094] and ptsH [b2415] and gatC [b2092] and ptsI [b2416] and gatB [b2093] | -
D-galacturonate transport via proton symport, reversible (periplasm) | D-Galacturonate [periplasm] + H+ [periplasm] <=> D-Galacturonate [cytosol] + H+ [cytosol] | several | - | exuT [b3093] | -
D-galactose transport via ABC system (periplasm) | ATP [cytosol] + D-Galactose [periplasm] + H2O [cytosol] => ADP [cytosol] + D-Galactose [cytosol] + H+ [cytosol] + Phosphate [cytosol] | several | 3.6.3.17 | mglC [b2148] and mglB [b2150] and mglA [b2149] | -
D-galactose transport in via proton symport (periplasm) | D-Galactose [periplasm] + H+ [periplasm] => D-Galactose [cytosol] + H+ [cytosol] | several | - | galP [b2943] | -
D-Glucosamine 6-phosphate transport via phosphate antiport (periplasm) | D-Glucosamine 6-phosphate [periplasm] + 2 Phosphate [cytosol] => D-Glucosamine 6-phosphate [cytosol] + 2 Phosphate [periplasm] | several | - | uhpT [b3666] | -
D-glucosamine transport via PEP:Pyr PTS (periplasm) | D-Glucosamine [periplasm] + Phosphoenolpyruvate [cytosol] => D-Glucosamine 6-phosphate [cytosol] + Pyruvate [cytosol] | several | - | ptsH [b2415] and ptsI [b2416] and manY [b1818] and manX [b1817] and manZ [b1819] | -
D-gluconate transport via proton symport, reversible (periplasm) | D-Gluconate [periplasm] + H+ [periplasm] <=> D-Gluconate [cytosol] + H+ [cytosol] | several | - | gntU [b4476] or gntT [b3415] or gntP [b4321] or idnT [b4265] | -
D-glucarate transport via proton symport, reversible (periplasm) | D-Glucarate [periplasm] + H+ [periplasm] <=> D-Glucarate [cytosol] + H+ [cytosol] | several | - | garP [b3127] or gudP [b2789] | -
D-glucuronate transport via proton symport, reversible (periplasm) | D-Glucuronate [periplasm] + H+ [periplasm] <=> D-Glucuronate [cytosol] + H+ [cytosol] | several | - | kdgT [b3909] or exuT [b3093] | -
D-glucose transport via ABC system (periplasm) | ATP [cytosol] + D-Glucose [periplasm] + H2O [cytosol] => ADP [cytosol] + D-Glucose [cytosol] + H+ [cytosol] + Phosphate [cytosol] | several | 3.6.3.17 | mglC [b2148] and mglB [b2150] and mglA [b2149] | -
D-glucose transport via PEP:Pyr PTS (periplasm) | D-Glucose [periplasm] + Phosphoenolpyruvate [cytosol] => D-Glucose 6-phosphate [cytosol] + Pyruvate [cytosol] | several | - | (ptsH [b2415] and crr [b2417] and ptsI [b2416] and ptsG [b1101]) or (ptsH [b2415] and malX [b1621] and crr [b2417] and ptsI [b2416]) or (ptsH [b2415] and ptsI [b2416] and manY [b1818] and manX [b1817] and manZ [b1819]) | -
D-glucose transport in via proton symport (periplasm) | D-Glucose [periplasm] + H+ [periplasm] => D-Glucose [cytosol] + H+ [cytosol] | several | - | galP [b2943] | -
L-glutamine transport via ABC system (periplasm) | ATP [cytosol] + L-Glutamine [periplasm] + H2O [cytosol] => ADP [cytosol] + L-Glutamine [cytosol] + H+ [cytosol] + Phosphate [cytosol] | several | 3.6.3.21 | glnP [b0810] and glnH [b0811] and glnQ [b0809] | -
L-glutamate transport via ABC system (periplasm) | ATP [cytosol] + L-Glutamate [periplasm] + H2O [cytosol] => ADP [cytosol] + L-Glutamate [cytosol] + H+ [cytosol] + Phosphate [cytosol] | several | 3.6.3.21 | gltK [b0653] and gltJ [b0654] and gltL [b0652] and gltI [b0655] | -
4-aminobutyrate/glutamate antiport (periplasm) | 4-Aminobutanoate [cytosol] + L-Glutamate [periplasm] <=> 4-Aminobutanoate [periplasm] + L-Glutamate [cytosol] | several | - | gadC [b1492] | -
4-aminobutyrate transport in via proton symport (periplasm) | 4-Aminobutanoate [periplasm] + H+ [periplasm] => 4-Aminobutanoate [cytosol] + H+ [cytosol] | several | - | gabP [b2663] | -
L-glutamate transport via proton symport, reversible (periplasm) | L-Glutamate [periplasm] + H+ [periplasm] <=> L-Glutamate [cytosol] + H+ [cytosol] | several | - | gltP [b4077] | -
Na+/glutamate symport (periplasm) | L-Glutamate [periplasm] + Sodium [periplasm] => L-Glutamate [cytosol] + Sodium [cytosol] | several | - | gltS [b3653] | -
Glyceraldehyde facilitated diffusion (periplasm) | D-Glyceraldehyde [periplasm] <=> D-Glyceraldehyde [cytosol] | several | - | glpF [b3927] | -
Glycine betaine transport via ABC system (periplasm) | ATP [cytosol] + Glycine betaine [periplasm] + H2O [cytosol] => ADP [cytosol] + Glycine betaine [cytosol] + H+ [cytosol] + Phosphate [cytosol] | several | - | yehW [b2128] and yehY [b2130] and osmF [b2131] and yehX [b2129] | -
Glycine betaine transport via proton symport (periplasm) | Glycine betaine [periplasm] + H+ [periplasm] => Glycine betaine [cytosol] + H+ [cytosol] | several | - | yeaV [b1801] | -
Sn-Glycerol 3-phosphate transport via ABC system (periplasm) | ATP [cytosol] + Glycerol 3-phosphate [periplasm] + H2O [cytosol] => ADP [cytosol] + Glycerol 3-phosphate [cytosol] + H+ [cytosol] + Phosphate [cytosol] | several | 3.6.3.20 | ugpB [b3453] and ugpE [b3451] and ugpA [b3452] and ugpC [b3450] | -
Glycerol-3-phosphate : phosphate antiporter (periplasm) | Glycerol 3-phosphate [periplasm] + Phosphate [cytosol] => Glycerol 3-phosphate [cytosol] + Phosphate [periplasm] | several | - | glpT [b2240] | -
D-glycerate transport via proton symport, reversible (periplasm) | (R)-Glycerate [periplasm] + H+ [periplasm] <=> (R)-Glycerate [cytosol] + H+ [cytosol] | several | - | garP [b3127] or gudP [b2789] | -
Glycolate transport via proton symport, reversible (periplasm) | Glycolate [periplasm] + H+ [periplasm] <=> Glycolate [cytosol] + H+ [cytosol] | several | - | lldP [b3603] or glcA [b2975] | -
Glycolate transport via sodium symport (periplasm) | Glycolate [periplasm] + Sodium [periplasm] => Glycolate [cytosol] + Sodium [cytosol] | several | - | actP [b4067] | -
Glycerol transport via channel (periplasm) | Glycerol [cytosol] <=> Glycerol [periplasm] | several | - | glpF [b3927] (can also be spontaneous) | -
Glycine transport in via proton symport (periplasm) | Glycine [periplasm] + H+ [periplasm] => Glycine [cytosol] + H+ [cytosol] | several | - | yeaV [b1801] or cycA [b4208] | -
Glycine transport in via sodium symport (periplasm) | Glycine [periplasm] + Sodium [periplasm] => Glycine [cytosol] + Sodium [cytosol] | several | - | yaaJ [b0007] | -
Guanosine transport in via proton symport (periplasm) | Guanosine [periplasm] + H+ [periplasm] => Guanosine [cytosol] + H+ [cytosol] | several | - | nupG [b2964] | -
Guanine transport in via proton symport (periplasm) | Guanine [periplasm] + H+ [periplasm] => Guanine [cytosol] + H+ [cytosol] | several | - | xanP [b3654] | -
Guanine transport via diffusion (periplasm) | Guanine [periplasm] <=> Guanine [cytosol] | several | - | - | -
H2O transport via diffusion (periplasm) | H2O [periplasm] <=> H2O [cytosol] | several | - | aqpZ [b0875] (can also be spontaneous) | -
H2s transport (periplasm) | Hydrogen sulfide [cytosol] => Hydrogen sulfide [periplasm] | several | - | none (spontaneous) | -
Hydrogen transport diffusion (periplasm) | H2 [periplasm] <=> H2 [cytosol] | several | - | none (spontaneous) | -
3-hydroxycinnamic acid transport via proton symport, reversible (periplasm) | 3-hydroxycinnamic acid [periplasm] + H+ [periplasm] <=> 3-hydroxycinnamic acid [cytosol] + H+ [cytosol] | several | - | mhpT [b0353] | -
Hexanoate transport via proton symport, reversible (periplasm) | H+ [periplasm] + Hexanoate (n-C6:0) [periplasm] <=> H+ [cytosol] + Hexanoate (n-C6:0) [cytosol] | several | - | atoE [b2223] | -
L-histidine transport via ABC system (periplasm) | ATP [cytosol] + H2O [cytosol] + L-Histidine [periplasm] => ADP [cytosol] + H+ [cytosol] + L-Histidine [cytosol] + Phosphate [cytosol] | several | 3.6.3.21 | hisJ [b2309] and hisQ [b2308] and hisM [b2307] and hisP [b2306] | -